# Metabolic pathways - Shewanella psychropiezotolerans (part 7 of 8)
KEGG pathway spsh01100
Organism: Shewanella psychropiezotolerans (Prokaryotes > Bacteria > other Gammaproteobacteria > Shewanella)
Derived from the reference map by orthology, which does not show that the pathway is active here.
Only part of this genome's gene assignments is listed here.

## Further reactions
- 3-Methyl-2-oxobutanoic acid <=> [Dihydrolipoyllysine-residue (2-methylpropanoyl)transferase] S-(2-methylpropanoyl)dihydrolipoyllysine. 3-Methyl-2-oxobutanoic acid + Enzyme N6-(lipoyl)lysine <=> [Dihydrolipoyllysine-residue (2-methylpropanoyl)transferase] S-(2-methylpropanoyl)dihydrolipoyllysine + CO2 (R01701, EC 1.2.4.4). Catalysed by 2-oxoisovalerate dehydrogenase E1 component subunit alpha: FM037_13125; 2-oxoisovalerate dehydrogenase E1 component subunit beta: FM037_13130; 2-oxoisovalerate dehydrogenase E1 component: FM037_22870.
- 2-Oxobutanoate <=> Propanoyl-CoA. 2-Oxobutanoate + CoA <=> Propanoyl-CoA + Formate (R06987, EC 2.3.1.54). Catalysed by formate C-acetyltransferase: pflB.
- 2-Oxobutanoate <=> 2-(alpha-Hydroxypropyl)thiamine diphosphate. 2-Oxobutanoate + Thiamin diphosphate <=> 2-(alpha-Hydroxypropyl)thiamine diphosphate + CO2 (R10996, EC 1.2.4.4). Catalysed by 2-oxoisovalerate dehydrogenase E1 component subunit alpha: FM037_13125; 2-oxoisovalerate dehydrogenase E1 component subunit beta: FM037_13130; 2-oxoisovalerate dehydrogenase E1 component: FM037_22870.
- 2-(alpha-Hydroxypropyl)thiamine diphosphate <=> Enzyme N6-(S-propyldihydrolipoyl)lysine. 2-(alpha-Hydroxypropyl)thiamine diphosphate + Enzyme N6-(lipoyl)lysine <=> Enzyme N6-(S-propyldihydrolipoyl)lysine + Thiamin diphosphate (R10997, EC 1.2.4.4). Catalysed by 2-oxoisovalerate dehydrogenase E1 component subunit alpha: FM037_13125; 2-oxoisovalerate dehydrogenase E1 component subunit beta: FM037_13130; 2-oxoisovalerate dehydrogenase E1 component: FM037_22870.
- (S)-3-Methyl-2-oxopentanoic acid <=> [Dihydrolipoyllysine-residue (2-methylpropanoyl)transferase] S-(2-methylbutanoyl)dihydrolipoyllysine. (S)-3-Methyl-2-oxopentanoic acid + Enzyme N6-(lipoyl)lysine <=> [Dihydrolipoyllysine-residue (2-methylpropanoyl)transferase] S-(2-methylbutanoyl)dihydrolipoyllysine + CO2 (R04225, EC 1.2.4.4). Catalysed by 2-oxoisovalerate dehydrogenase E1 component subunit alpha: FM037_13125; 2-oxoisovalerate dehydrogenase E1 component subunit beta: FM037_13130; 2-oxoisovalerate dehydrogenase E1 component: FM037_22870.
- (S)-2-Methylbutanoyl-CoA <=> [Dihydrolipoyllysine-residue (2-methylpropanoyl)transferase] S-(2-methylbutanoyl)dihydrolipoyllysine. (S)-2-Methylbutanoyl-CoA + Enzyme N6-(dihydrolipoyl)lysine <=> CoA + [Dihydrolipoyllysine-residue (2-methylpropanoyl)transferase] S-(2-methylbutanoyl)dihydrolipoyllysine (R03174, EC 2.3.1.168). Catalysed by 2-oxoisovalerate dehydrogenase E2 component (dihydrolipoyl transacylase): FM037_13135.
- D-Fructose <=> D-Fructose 6-phosphate. ATP + D-Fructose <=> ADP + D-Fructose 6-phosphate (R00760, EC 2.7.1.4). Catalysed by fructokinase: FM037_10170.
- D-Fructose 1-phosphate <=> Glycerone phosphate. D-Fructose 1-phosphate <=> Glycerone phosphate + D-Glyceraldehyde (R02568, EC 4.1.2.13). Catalysed by fructose-bisphosphate aldolase, class II: FM037_05340.
- alpha-D-Glucose <=> beta-D-Glucose (R01602, EC 5.1.3.3). Catalysed by aldose 1-epimerase: FM037_24110.
- alpha-D-Glucose <=> Dextrin. Dextrin + H2O <=> D-Glucose + Dextrin (R01791, EC 3.2.1.3). Catalysed by glucoamylase: FM037_12555.
- alpha-D-Glucose 6-phosphate <=> alpha-D-Glucose. Protein N(pi)-phospho-L-histidine + D-Glucose <=> Protein histidine + alpha-D-Glucose 6-phosphate (R02738, EC 2.7.1.199). Catalysed by glucose PTS system EIICB or EIICBA component: FM037_20215.
- CTP <=> CMP. CTP + H2O <=> CMP + Diphosphate (R00515, EC 3.6.1.9). Catalysed by nucleoside triphosphate diphosphatase: mazG.
- CMP <=> Cytosine. CMP + H2O <=> Cytosine + D-Ribose 5-phosphate (R00510, EC 3.2.2.10). Catalysed by pyrimidine/purine-5'-nucleotide nucleosidase: FM037_20630.
- CMP <=> Cytidine. CMP + H2O <=> Cytidine + Orthophosphate (R00511, EC 3.1.3.5). Catalysed by 5'-nucleotidase: FM037_09310; 5'-nucleotidase: FM037_11710; 5'/3'-nucleotidase: surE, FM037_28290; 5'-nucleotidase / UDP-sugar diphosphatase: FM037_16970, FM037_16975.
- Cytidine <=> Uridine. Cytidine + H2O <=> Uridine + Ammonia (R01878, EC 3.5.4.5). Catalysed by cytidine deaminase: cdd (FM037_16665).
- Uridine <=> Uracil. Uridine + H2O <=> Uracil + D-Ribose (R01080, EC 3.2.2.3, 3.2.2.8). Catalysed by pyrimidine-specific ribonucleoside hydrolase: rihA (FM037_19550).
- Uracil <=> Cytosine. Cytosine + H2O <=> Uracil + Ammonia (R00974, EC 3.5.4.1). Catalysed by cytosine/creatinine deaminase: FM037_15885.
- Cytidine <=> Cytosine. Cytidine + H2O <=> Cytosine + D-Ribose (R02137, EC 3.2.2.8). Catalysed by pyrimidine-specific ribonucleoside hydrolase: rihA.
- Cytidine <=> Cytosine. Cytidine + Orthophosphate <=> Cytosine + alpha-D-Ribose 1-phosphate (R02296, EC 2.4.2.2). Catalysed by purine/pyrimidine-nucleoside phosphorylase: FM037_02550.
- CMP <=> Cytidine. ATP + Cytidine <=> ADP + CMP (R00513, EC 2.7.1.48). Catalysed by uridine kinase: FM037_16865.
- CMP <=> Cytidine. UTP + Cytidine <=> UDP + CMP (R00516). Catalysed by uridine kinase: FM037_16865.
- CMP <=> Cytidine. GTP + Cytidine <=> GDP + CMP (R00517, EC 2.7.1.48). Catalysed by uridine kinase: FM037_16865.
- CMP <=> Cytidine. dATP + Cytidine <=> dADP + CMP (R01548). Catalysed by uridine kinase: FM037_16865.
- CMP <=> Cytidine. dGTP + Cytidine <=> dGDP + CMP (R02091). Catalysed by uridine kinase: FM037_16865.
- CMP <=> Cytidine. dCTP + Cytidine <=> dCDP + CMP (R02371). Catalysed by uridine kinase: FM037_16865.
- CMP <=> Cytidine. dUTP + Cytidine <=> dUDP + CMP (R02372). Catalysed by uridine kinase: FM037_16865.
- CDP <=> CMP. ATP + CMP <=> ADP + CDP (R00512, EC 2.7.4.25). Catalysed by CMP/dCMP kinase: FM037_13735.
- dCTP <=> dUTP. dCTP + H2O <=> dUTP + Ammonia (R02325, EC 3.5.4.13). Catalysed by dCTP deaminase: FM037_16860.
- dUDP <=> dUMP. ATP + dUMP <=> ADP + dUDP (R02098, EC 2.7.4.9). Catalysed by dTMP kinase: FM037_16845.
- dUMP <=> dCMP. dCMP + H2O <=> dUMP + Ammonia (R01663, EC 3.5.4.12). Catalysed by dCMP deaminase: FM037_23120.
- dUTP <=> UTP. UTP + Formate <=> dUTP + CO2 + H2O (R11635, EC 1.1.98.6). Catalysed by ribonucleoside-triphosphate reductase (formate): nrdD.
- CTP <=> dCTP. CTP + Formate <=> dCTP + CO2 + H2O (R11636, EC 1.1.98.6). Catalysed by ribonucleoside-triphosphate reductase (formate): nrdD.
- Glutaconyl-1-CoA <=> Crotonoyl-CoA. Glutaconyl-1-CoA <=> Crotonoyl-CoA + CO2 (R03028, EC 1.3.8.6, 7.2.4.5). Catalysed by carboxybiotin decarboxylase: FM037_07645.
- L-Serine <=> D-Serine (R00589, EC 5.1.1.10). Catalysed by amino-acid racemase: FM037_17310.
- D-Serine <=> Pyruvate. D-Serine <=> Pyruvate + Ammonia (R00221, EC 4.3.1.18). Catalysed by D-serine dehydratase: FM037_21620.
- L-Serine <=> Dehydroalanine. L-Serine <=> Dehydroalanine + H2O (R00590, EC 4.3.1.17). Catalysed by L-serine dehydratase: FM037_05270, FM037_12655, FM037_17930.
- L-Serine <=> 5,10-Methylenetetrahydromethanopterin. L-Serine + 5,6,7,8-Tetrahydromethanopterin <=> 5,10-Methylenetetrahydromethanopterin + Glycine + H2O (R09099, EC 2.1.2.1). Catalysed by glycine hydroxymethyltransferase: FM037_07430, FM037_12660, FM037_12690.
- Chitin <=> N-Acetyl-D-glucosamine. Chitin + H2O <=> N-Acetyl-D-glucosamine + Chitin (R01206, EC 3.2.1.14). Catalysed by chitinase: FM037_05640, FM037_07315.
- Chitin <=> Chitobiose. Chitin + H2O <=> Chitobiose + Chitin (R02334, EC 3.2.1.14). Catalysed by chitinase: FM037_05640, FM037_07315.
- Chitobiose <=> N-Acetyl-D-glucosamine. Chitobiose + H2O <=> 2 N-Acetyl-D-glucosamine (R00022, EC 3.2.1.52). Catalysed by beta-N-acetylhexosaminidase: nagZ (FM037_17925); hexosaminidase: FM037_21305.
- Uroporphyrinogen I <=> Coproporphyrinogen I. Uroporphyrinogen I <=> Coproporphyrinogen I + 4 CO2 (R04972, EC 4.1.1.37). Catalysed by uroporphyrinogen decarboxylase: hemE.
- Heme <=> Heme O. Heme + H2O + trans,trans-Farnesyl diphosphate <=> Heme O + Diphosphate (R07411, EC 2.5.1.141). Catalysed by heme o synthase: FM037_01015, FM037_28065.
- Heme O <=> Heme A. Heme O + H2O + 2 Acceptor <=> Heme A + 2 Reduced acceptor (R07412, EC 1.17.99.9). Catalysed by heme a synthase: FM037_01020.
- Hydroxyproline <=> L-1-Pyrroline-3-hydroxy-5-carboxylate. Hydroxyproline + NAD+ <=> L-1-Pyrroline-3-hydroxy-5-carboxylate + NADH + H+ (R03291, EC 1.5.1.2). Catalysed by pyrroline-5-carboxylate reductase: FM037_21190.
- Hydroxyproline <=> L-1-Pyrroline-3-hydroxy-5-carboxylate. Hydroxyproline + NADP+ <=> L-1-Pyrroline-3-hydroxy-5-carboxylate + NADPH + H+ (R03293, EC 1.5.1.2). Catalysed by pyrroline-5-carboxylate reductase: FM037_21190.
- L-Proline <=> D-Proline (R01255, EC 5.1.1.4). Catalysed by proline racemase: FM037_11265.
- alpha-D-Ribose 1-phosphate <=> D-Ribose 5-phosphate (R01057, EC 5.4.2.2, 5.4.2.7). Catalysed by phosphoglucomutase: FM037_13110; phosphopentomutase: FM037_06905.
- UMP <=> UTP. UTP + H2O <=> UMP + Diphosphate (R00662, EC 3.6.1.9). Catalysed by nucleoside triphosphate diphosphatase: mazG.
- UMP <=> Uridine. UMP + H2O <=> Uridine + Orthophosphate (R00963, EC 3.1.3.5). Catalysed by 5'-nucleotidase: FM037_09310; 5'-nucleotidase: FM037_11710; 5'/3'-nucleotidase: surE, FM037_28290; 5'-nucleotidase / UDP-sugar diphosphatase: FM037_16970, FM037_16975.
- UMP <=> Uracil. UMP + Diphosphate <=> Uracil + 5-Phospho-alpha-D-ribose 1-diphosphate (R00966, EC 2.4.2.9). Catalysed by uracil phosphoribosyltransferase: FM037_11795.
- UMP <=> Uridine. UTP + Uridine <=> UDP + UMP (R00967). Catalysed by uridine kinase: FM037_16865.
- UMP <=> Uridine. GTP + Uridine <=> GDP + UMP (R00968, EC 2.7.1.48). Catalysed by uridine kinase: FM037_16865.
- UMP <=> Uridine. ITP + Uridine <=> IDP + UMP (R00970). Catalysed by uridine kinase: FM037_16865.
- UMP <=> Uridine. dGTP + Uridine <=> dGDP + UMP (R01880). Catalysed by uridine kinase: FM037_16865.
- UMP <=> Uridine. dTTP + Uridine <=> dTDP + UMP (R02097). Catalysed by uridine kinase: FM037_16865.
- UMP <=> Uridine. dCTP + Uridine <=> dCDP + UMP (R02327). Catalysed by uridine kinase: FM037_16865.
- UMP <=> Uridine. dUTP + Uridine <=> dUDP + UMP (R02332). Catalysed by uridine kinase: FM037_16865.
- UMP <=> Uracil. UMP + H2O <=> Uracil + D-Ribose 5-phosphate (R12955, EC 3.2.2.10). Catalysed by pyrimidine/purine-5'-nucleotide nucleosidase: FM037_20630.
- Riboflavin <=> FMN. FMN + H2O <=> Riboflavin + Orthophosphate (R00548, EC 3.1.3.102). Catalysed by FMN hydrolase / 5-amino-6-(5-phospho-D-ribitylamino)uracil phosphatase: FM037_25015.
- Thiamin diphosphate <=> Thiamin monophosphate. Thiamin diphosphate + H2O <=> Thiamin monophosphate + Orthophosphate (R00615, EC 3.6.1.-). Catalysed by ribosome biogenesis GTPase / thiamine phosphate phosphatase: rsgA.
- Thiamin diphosphate <=> Thiamin triphosphate. Thiamin diphosphate + ADP <=> Thiamin triphosphate + AMP (R11319, EC 2.7.4.3). Catalysed by adenylate kinase: FM037_17975.
- 1-Phosphatidyl-D-myo-inositol <=> Inositol 1-phosphate. 1-Phosphatidyl-D-myo-inositol + H2O <=> Inositol 1-phosphate + 1,2-Diacyl-sn-glycerol (R03332, EC 3.1.4.3). Catalysed by phospholipase C: FM037_11125.
- Inositol 1-phosphate <=> myo-Inositol. Inositol 1-phosphate + H2O <=> myo-Inositol + Orthophosphate (R01185, EC 3.1.3.25). Catalysed by myo-inositol-1(or 4)-monophosphatase: suhB.
- 2-Polyprenyl-6-methoxy-1,4-benzoquinone <=> 2-Polyprenyl-3-methyl-6-methoxy-1,4-benzoquinone. 2-Polyprenyl-6-methoxy-1,4-benzoquinone + S-Adenosyl-L-methionine <=> 2-Polyprenyl-3-methyl-6-methoxy-1,4-benzoquinone + S-Adenosyl-L-homocysteine (R08774). Catalysed by demethylmenaquinone methyltransferase / 2-methoxy-6-polyprenyl-1,4-benzoquinol methylase: ubiE.
- 2-Polyprenyl-3-methyl-6-methoxy-1,4-benzoquinone <=> 2-Polyprenyl-3-methyl-5-hydroxy-6-methoxy-1,4-benzoquinone. 2-Polyprenyl-3-methyl-6-methoxy-1,4-benzoquinone + Reduced acceptor + Oxygen <=> 2-Polyprenyl-3-methyl-5-hydroxy-6-methoxy-1,4-benzoquinone + Acceptor + H2O (R08775, EC 1.14.13.-). Catalysed by 3-demethoxyubiquinol 3-hydroxylase: ubiF.
- Links Ubiquinol and Ubiquinone. 2 Ubiquinol + Oxygen + 4 H+ <=> 2 Ubiquinone + 2 H2O + 4 H+ (R11325, EC 7.1.1.7). Catalysed by cytochrome bd ubiquinol oxidase subunit I: FM037_09395; cytochrome bd ubiquinol oxidase subunit II: cydB (FM037_04635), cydB (FM037_09400).
- Links Ubiquinol and Ubiquinone. 2 Ubiquinol + Oxygen + 8 H+ <=> 2 Ubiquinone + 2 H2O + 8 H+ (R11335, EC 7.1.1.3). Catalysed by cytochrome o ubiquinol oxidase subunit II: cyoA (FM037_28085); cytochrome o ubiquinol oxidase subunit I: cyoB (FM037_28080).
- meso-2,6-Diaminoheptanedioate <=> UDP-N-acetylmuramoyl-L-alanyl-gamma-D-glutamyl-meso-2,6-diaminopimelate. ATP + UDP-N-acetylmuramoyl-L-alanyl-D-glutamate + meso-2,6-Diaminoheptanedioate <=> ADP + Orthophosphate + UDP-N-acetylmuramoyl-L-alanyl-gamma-D-glutamyl-meso-2,6-diaminopimelate (R02788, EC 6.3.2.13). Catalysed by UDP-N-acetylmuramoyl-L-alanyl-D-glutamate--2,6-diaminopimelate ligase: murE (FM037_26180).
- UDP-N-acetylmuramoyl-L-alanyl-gamma-D-glutamyl-meso-2,6-diaminopimelate <=> UDP-N-acetylmuramoyl-L-alanyl-D-glutamyl-6-carboxy-L-lysyl-D-alanyl-D-alanine. ATP + UDP-N-acetylmuramoyl-L-alanyl-gamma-D-glutamyl-meso-2,6-diaminopimelate + D-Alanyl-D-alanine <=> ADP + Orthophosphate + UDP-N-acetylmuramoyl-L-alanyl-D-glutamyl-6-carboxy-L-lysyl-D-alanyl-D-alanine (R04617, EC 6.3.2.10). Catalysed by UDP-N-acetylmuramoyl-tripeptide--D-alanyl-D-alanine ligase: murF (FM037_26175).
- Undecaprenyl-diphospho-N-acetylmuramoyl-L-alanyl-D-glutamyl-meso-2,6-diaminopimeloyl-D-alanyl-D-alanine <=> Undecaprenyl-diphospho-N-acetylmuramoyl-(N-acetylglucosamine)-L-alanyl-D-glutamyl-meso-2,6-diaminopimeloyl-D-alanyl-D-alanine. Undecaprenyl-diphospho-N-acetylmuramoyl-L-alanyl-D-glutamyl-meso-2,6-diaminopimeloyl-D-alanyl-D-alanine + UDP-N-acetyl-alpha-D-glucosamine <=> Undecaprenyl-diphospho-N-acetylmuramoyl-(N-acetylglucosamine)-L-alanyl-D-glutamyl-meso-2,6-diaminopimeloyl-D-alanyl-D-alanine + UDP (R05032, EC 2.4.1.227). Catalysed by UDP-N-acetylglucosamine--N-acetylmuramyl-(pentapeptide) pyrophosphoryl-undecaprenol N-acetylglucosamine transferase: murG (FM037_26155).
- UDP-glucose <=> D-Glucose 1-phosphate. UDP-glucose + H2O <=> UMP + D-Glucose 1-phosphate (R00287, EC 3.6.1.9). Catalysed by nucleoside triphosphate diphosphatase: mazG.
- Sucrose <=> D-Glucose + D-Fructose. Sucrose + H2O <=> D-Fructose + D-Glucose (R00801, EC 3.2.1.20). Catalysed by alpha-glucosidase: FM037_12595, FM037_12750.
- O-Succinyl-L-homoserine <=> 2-Oxobutanoate. O-Succinyl-L-homoserine + H2O <=> 2-Oxobutanoate + Succinate + Ammonia (R00999, EC 2.5.1.48). Catalysed by cystathionine gamma-synthase: metB.
- O-Succinyl-L-homoserine <=> L-Homocysteine. O-Succinyl-L-homoserine + Hydrogen sulfide <=> L-Homocysteine + Succinate (R01288, EC 2.5.1.48). Catalysed by cystathionine gamma-synthase: metB.
- (Indol-3-yl)acetamide <=> Indole-3-acetate. (Indol-3-yl)acetamide + H2O <=> Indole-3-acetate + Ammonia (R03096, EC 3.5.1.4). Catalysed by amidase: FM037_08765.
- Phenylacetyl-CoA <=> Phenylacetic acid. Phenylacetyl-CoA + H2O <=> Phenylacetic acid + CoA (R09840, EC 3.1.2.-). Catalysed by acyl-CoA thioesterase: paaI (FM037_08825).
- 3,4-Dihydroxyphenylacetaldehyde <=> 3,4-Dihydroxyphenylacetate. 3,4-Dihydroxyphenylacetaldehyde + NAD+ + H2O <=> 3,4-Dihydroxyphenylacetate + NADH + H+ (R03300, EC 1.2.1.39). Catalysed by phenylacetaldehyde dehydrogenase: FM037_08290.
- 3-Hydroxyanthranilate <=> Cinnavalininate. 2 3-Hydroxyanthranilate + 4 Oxygen <=> Cinnavalininate + 2 Superoxide + 2 Hydrogen peroxide + 2 H+ (R02670, EC 1.11.1.6). Catalysed by catalase: FM037_01400, FM037_04095, FM037_18280.
- Nicotinate D-ribonucleotide <=> Deamino-NAD+. Deamino-NAD+ + H2O <=> AMP + Nicotinate D-ribonucleotide (R03004, EC 3.6.1.9). Catalysed by nucleoside triphosphate diphosphatase: mazG.
- Nicotinate D-ribonucleotide <=> Nicotinate D-ribonucleoside. Nicotinate D-ribonucleotide + H2O <=> Nicotinate D-ribonucleoside + Orthophosphate (R03346, EC 3.1.3.5). Catalysed by 5'-nucleotidase: FM037_09310; 5'-nucleotidase: FM037_11710; 5'/3'-nucleotidase: surE, FM037_28290; 5'-nucleotidase / UDP-sugar diphosphatase: FM037_16970, FM037_16975.
- Nicotinate D-ribonucleoside <=> Nicotinate. Nicotinate D-ribonucleoside + Orthophosphate <=> Nicotinate + alpha-D-Ribose 1-phosphate + H+ (R02295, EC 2.4.2.1). Catalysed by purine-nucleoside phosphorylase: xapA; purine-nucleoside phosphorylase: deoD.
- NAD+ <=> NADP+. ATP + NAD+ <=> ADP + NADP+ (R00104, EC 2.7.1.23). Catalysed by NAD+ kinase: nadK (FM037_20730).
- NAD+ <=> Nicotinamide. NAD+ + Histone N6-acetyl-L-lysine + H2O <=> Nicotinamide + Histone-L-lysine + O-Acetyl-ADP-ribose + H+ (R10633, EC 2.3.1.286). Catalysed by NAD-dependent protein deacetylase/lipoamidase: cobB (FM037_17745).
- NAD+ <=> Nicotinamide. NAD+ + Protein N6-acetyl-L-lysine + H2O <=> Nicotinamide + Protein lysine + O-Acetyl-ADP-ribose + H+ (R10634, EC 2.3.1.286). Catalysed by NAD-dependent protein deacetylase/lipoamidase: cobB.
- NAD+ <=> NADP+. NADPH + NAD+ + H+ <=> NADP+ + NADH + H+ (R13176, EC 7.1.1.1). Catalysed by proton-translocating NAD(P)+ transhydrogenase subunit alpha: FM037_11200; proton-translocating NAD(P)+ transhydrogenase subunit beta: pntB (FM037_11205).
- dGDP <=> dGTP. dGTP + Pyruvate <=> dGDP + Phosphoenolpyruvate (R01858, EC 2.7.1.40). Catalysed by pyruvate kinase: pyk.
- dCDP <=> dCMP. ATP + dCMP <=> ADP + dCDP (R01665, EC 2.7.4.25). Catalysed by CMP/dCMP kinase: FM037_13735.
- Links Enzyme N6-(lipoyl)lysine + 4-Methyl-2-oxopentanoate and [Dihydrolipoyllysine-residue (2-methylpropanoyl)transferase] S-(3-methylbutanoyl)dihydrolipoyllysine. 4-Methyl-2-oxopentanoate + Enzyme N6-(lipoyl)lysine <=> [Dihydrolipoyllysine-residue (2-methylpropanoyl)transferase] S-(3-methylbutanoyl)dihydrolipoyllysine + CO2 (R01702, EC 1.2.4.4). Catalysed by 2-oxoisovalerate dehydrogenase E1 component subunit alpha: FM037_13125; 2-oxoisovalerate dehydrogenase E1 component subunit beta: FM037_13130; 2-oxoisovalerate dehydrogenase E1 component: FM037_22870.
- L-Alanine <=> Pyruvate. L-Alanine + NAD+ + H2O <=> Pyruvate + Ammonia + NADH + H+ (R00396, EC 1.4.1.1). Catalysed by alanine dehydrogenase: ald (FM037_14950).
- L-Alanine <=> L-Aspartate. L-Aspartate <=> L-Alanine + CO2 (R00397, EC 4.1.1.12). Catalysed by aspartate 4-decarboxylase: FM037_05185.
- L-Alanine <=> D-Alanine (R00401, EC 5.1.1.1). Catalysed by alanine racemase: alr (FM037_02895).
- Formate <=> CO2. Formate + NAD+ <=> H+ + CO2 + NADH (R00519, EC 1.17.1.9). Catalysed by formate dehydrogenase major subunit: FM037_27375; formate dehydrogenase iron-sulfur subunit: FM037_27370, FM037_27405.
- 4-Guanidinobutanamide <=> 4-Guanidinobutanoate. 4-Guanidinobutanamide + H2O <=> 4-Guanidinobutanoate + Ammonia (R03180, EC 3.5.1.4). Catalysed by amidase: FM037_08765.
- 4-Guanidinobutanoate <=> 4-Aminobutanoate. 4-Guanidinobutanoate + H2O <=> 4-Aminobutanoate + Urea (R01990, EC 3.5.3.7). Catalysed by guanidinobutyrase: speB (FM037_20950).
- L-Arginine <=> D-Arginine (R00567, EC 5.1.1.10). Catalysed by amino-acid racemase: FM037_17310.
- Indole <=> L-Tryptophan. L-Tryptophan + H2O <=> Indole + Pyruvate + Ammonia (R00673, EC 4.1.99.1). Catalysed by tryptophanase: FM037_17125.
- Indole <=> L-Tryptophan. L-Serine + Indole <=> L-Tryptophan + H2O (R00674, EC 4.2.1.20). Catalysed by tryptophan synthase alpha chain: trpA; tryptophan synthase beta chain: trpB.
- D-Gluconic acid <=> 6-Phospho-D-gluconate. ATP + D-Gluconic acid <=> ADP + 6-Phospho-D-gluconate (R01737, EC 2.7.1.12). Catalysed by gluconokinase: FM037_11765.
- O-Phospho-L-serine <=> L-Cysteine. O-Phospho-L-serine + Hydrogen sulfide <=> L-Cysteine + Orthophosphate (R07274, EC 2.5.1.47). Catalysed by cysteine synthase: cysK.
- Thymine <=> Thymidine. Thymidine + Orthophosphate <=> Thymine + 2-Deoxy-D-ribose 1-phosphate (R01570, EC 2.4.2.2, 2.4.2.4). Catalysed by thymidine phosphorylase: deoA (FM037_06900); purine/pyrimidine-nucleoside phosphorylase: FM037_02550.
- Thymidine <=> dTMP. ATP + Thymidine <=> ADP + dTMP (R01567, EC 2.7.1.21). Catalysed by thymidine kinase: FM037_19990.
- dTTP <=> dTMP. dTTP + H2O <=> dTMP + Diphosphate (R11323, EC 3.6.1.9). Catalysed by nucleoside triphosphate diphosphatase: mazG.
- dTMP <=> Thymine. dTMP + H2O <=> Thymine + 2-Deoxy-D-ribose 1-phosphate (R12956, EC 3.2.2.10). Catalysed by pyrimidine/purine-5'-nucleotide nucleosidase: FM037_20630.
- Thymidine <=> dTMP. dTMP + H2O <=> Thymidine + Orthophosphate (R01569, EC 3.1.3.5, 3.1.3.89). Catalysed by 5'-nucleotidase: FM037_09310; 5'-nucleotidase: FM037_11710; 5'/3'-nucleotidase: surE, FM037_28290; 5'-deoxynucleotidase: FM037_13060; 5'-nucleotidase / UDP-sugar diphosphatase: FM037_16970, FM037_16975.
- 7,8-Diaminononanoate <=> 8-Amino-7-(carboxyamino)nonanoate. 7,8-Diaminononanoate + CO2 <=> 8-Amino-7-(carboxyamino)nonanoate (R12933, EC 6.3.3.3). Catalysed by dethiobiotin synthetase: bioD.
- 3-Hydroxypimeloyl-CoA <=> 3-Oxopimeloyl-CoA. 3-Hydroxypimeloyl-CoA + NAD+ <=> 3-Oxopimeloyl-CoA + NADH + H+ (R05305, EC 1.1.1.35). Catalysed by 3-hydroxyacyl-CoA dehydrogenase / enoyl-CoA hydratase / 3-hydroxybutyryl-CoA epimerase: fadJ; 3-hydroxyacyl-CoA dehydrogenase / enoyl-CoA hydratase / 3-hydroxybutyryl-CoA epimerase / enoyl-CoA isomerase: fadB.
- 3-Oxopimeloyl-CoA <=> Glutaryl-CoA. 3-Oxopimeloyl-CoA + CoA <=> Glutaryl-CoA + Acetyl-CoA (R05586, EC 2.3.1.16). Catalysed by acetyl-CoA acyltransferase: fadA, fadI.
- Biotin <=> Biotinyl-5'-AMP. ATP + Biotin <=> Diphosphate + Biotinyl-5'-AMP (R01074, EC 6.3.4.15). Catalysed by BirA family transcriptional regulator, biotin operon repressor / biotin---[acetyl-CoA-carboxylase] ligase: birA (FM037_26935).
- Biotinyl-5'-AMP <=> Holo-[carboxylase]. Biotinyl-5'-AMP + Apo-[carboxylase] <=> AMP + Holo-[carboxylase] (R05145, EC 6.3.4.15). Catalysed by BirA family transcriptional regulator, biotin operon repressor / biotin---[acetyl-CoA-carboxylase] ligase: birA.
- (S)-Ureidoglycolate <=> Urea. (S)-Ureidoglycolate <=> Glyoxylate + Urea (R00776, EC 4.3.2.3). Catalysed by ureidoglycolate lyase: FM037_15285.
- HCO3- <=> CO2. HCO3- + H+ <=> CO2 + H2O (R10092, EC 4.2.1.1). Catalysed by carbonic anhydrase: FM037_12460.
- Starch <=> alpha-D-Glucose. Starch + H2O <=> D-Glucose + Starch (R01790, EC 3.2.1.3). Catalysed by glucoamylase: FM037_12555.
- Maltose <=> D-Glucose. Maltose + H2O <=> 2 D-Glucose (R00028, EC 3.2.1.20). Catalysed by alpha-glucosidase: FM037_12595, FM037_12750.
- 7,8-Dihydrobiopterin <=> Biopterin. 7,8-Dihydrobiopterin + NADP+ <=> Biopterin + NADPH + H+ (R12644, EC 1.5.1.33). Catalysed by pteridine reductase: FM037_14980.
- Tetrahydrobiopterin <=> Biopterin. Tetrahydrobiopterin + 2 NADP+ <=> Biopterin + 2 NADPH + 2 H+ (R01812, EC 1.5.1.33). Catalysed by pteridine reductase: FM037_14980.
- Tetrahydrobiopterin <=> 4a-Hydroxytetrahydrobiopterin. L-Phenylalanine + Tetrahydrobiopterin + Oxygen <=> L-Tyrosine + 4a-Hydroxytetrahydrobiopterin (R07211, EC 1.14.16.1). Catalysed by phenylalanine-4-hydroxylase: FM037_10205.
- 4a-Hydroxytetrahydrobiopterin <=> Dihydrobiopterin. 4a-Hydroxytetrahydrobiopterin <=> Dihydrobiopterin + H2O (R04734, EC 4.2.1.96). Catalysed by 4a-hydroxytetrahydrobiopterin dehydratase: FM037_10210.
- Tetrahydrobiopterin <=> 7,8-Dihydrobiopterin. Tetrahydrobiopterin + NADP+ <=> 7,8-Dihydrobiopterin + NADPH + H+ (R11765, EC 1.5.1.3, 1.5.1.33). Catalysed by dihydrofolate reductase: folA; pteridine reductase: FM037_14980.
- O-Acetyl-L-serine <=> S-Sulfo-L-cysteine. O-Acetyl-L-serine + Thiosulfate <=> S-Sulfo-L-cysteine + Acetate (R03132, EC 2.5.1.144). Catalysed by S-sulfo-L-cysteine synthase (O-acetyl-L-serine-dependent): FM037_12435.
- Galactosylceramide <=> Sulfatide. Sulfatide + H2O <=> Galactosylceramide + Sulfate (R04856, EC 3.1.6.1). Catalysed by arylsulfatase: FM037_07945, FM037_22425, FM037_25540.
- Reduced FMN <=> Dimethylbenzimidazole. Reduced FMN + Oxygen <=> Dimethylbenzimidazole + D-Erythrose 4-phosphate + H2O (R09083, EC 1.13.11.79). Catalysed by 5,6-dimethylbenzimidazole synthase: bluB (FM037_01080).
- Reduced FMN <=> Prenylated FMNH2. Dimethylallyl phosphate + Reduced FMN <=> Prenylated FMNH2 + Orthophosphate (R11225, EC 2.5.1.129). Catalysed by flavin prenyltransferase: FM037_23775.
- Methylamine <=> Formaldehyde. Methylamine + H2O + 2 Amicyanin <=> Formaldehyde + Ammonia + 2 Reduced amicyanin + 2 H+ (R00606, EC 1.4.9.1). Catalysed by methylamine dehydrogenase light chain: FM037_08780; methylamine dehydrogenase heavy chain: FM037_08795.
- S-(Hydroxymethyl)glutathione <=> S-Formylglutathione. S-(Hydroxymethyl)glutathione + NAD+ <=> S-Formylglutathione + NADH + H+ (R06983, EC 1.1.1.284). Catalysed by S-(hydroxymethyl)glutathione dehydrogenase / alcohol dehydrogenase: FM037_06640.
- S-Formylglutathione <=> Formate. S-Formylglutathione + H2O <=> Formate + Glutathione (R00527, EC 3.1.2.12). Catalysed by S-formylglutathione hydrolase: fghA (FM037_06645).
- Methylamine <=> N-Methyl-L-glutamate. Methylamine + L-Glutamate <=> Ammonia + N-Methyl-L-glutamate (R01586, EC 2.1.1.21). Catalysed by methylamine---glutamate N-methyltransferase subunit C: FM037_05845.
- Trimethylamine <=> Trimethylamine N-oxide. Trimethylamine + 2 Ferricytochrome c + H2O <=> Trimethylamine N-oxide + 2 Ferrocytochrome c + 2 H+ (R02560, EC 1.7.2.3). Catalysed by trimethylamine-N-oxide reductase (cytochrome c): torA (FM037_07005).
- Molybdoenzyme molybdenum cofactor <=> Guanylyl molybdenum cofactor. Molybdoenzyme molybdenum cofactor + GTP <=> Guanylyl molybdenum cofactor + Diphosphate (R11581, EC 2.7.7.77). Catalysed by molybdenum cofactor guanylyltransferase: mobA (FM037_00665).
- Molybdoenzyme molybdenum cofactor <=> Cytidylyl molybdenum cofactor. Molybdoenzyme molybdenum cofactor + CTP <=> Cytidylyl molybdenum cofactor + Diphosphate (R11582, EC 2.7.7.76). Catalysed by molybdenum cofactor cytidylyltransferase: FM037_08590.
- 5-Oxoproline <=> L-Glutamate. ATP + 5-Oxoproline + 2 H2O <=> ADP + Orthophosphate + L-Glutamate (R00251, EC 3.5.2.9). Catalysed by 5-oxoprolinase (ATP-hydrolysing) subunit A: pxpA (FM037_00045); 5-oxoprolinase (ATP-hydrolysing) subunit B: pxpB (FM037_00055); 5-oxoprolinase (ATP-hydrolysing) subunit C: FM037_00050.
- Propanoate <=> Propanoyl-CoA. ATP + Propanoate + CoA <=> AMP + Diphosphate + Propanoyl-CoA (R00925, EC 6.2.1.1, 6.2.1.17). Catalysed by acetyl-CoA synthetase: acs; propionyl-CoA synthetase: FM037_19925.
- Propanoate <=> Propanoyl phosphate. ATP + Propanoate <=> ADP + Propanoyl phosphate (R01353, EC 2.7.2.1). Catalysed by acetate kinase: FM037_10725.
- myo-Inositol 4-phosphate <=> myo-Inositol. myo-Inositol 4-phosphate + H2O <=> myo-Inositol + Orthophosphate (R01186, EC 3.1.3.25). Catalysed by myo-inositol-1(or 4)-monophosphatase: suhB.
- 3,4-Dihydroxymandelaldehyde <=> 3,4-Dihydroxyphenylethyleneglycol. 3,4-Dihydroxyphenylethyleneglycol + NAD+ <=> 3,4-Dihydroxymandelaldehyde + NADH + H+ (R04880, EC 1.1.1.1). Catalysed by S-(hydroxymethyl)glutathione dehydrogenase / alcohol dehydrogenase: FM037_06640; acetaldehyde dehydrogenase / alcohol dehydrogenase: adhE; alcohol dehydrogenase: yiaY (FM037_21050).
- Creatinine <=> N-Methylhydantoin. Creatinine + H2O <=> N-Methylhydantoin + Ammonia (R02922, EC 3.5.4.21). Catalysed by cytosine/creatinine deaminase: FM037_15885.
- L-Glutamate 5-semialdehyde <=> L-Glutamate. L-Glutamate 5-semialdehyde + NAD+ + H2O <=> L-Glutamate + NADH + H+ (R00245, EC 1.2.1.88). Catalysed by RHH-type transcriptional regulator, proline utilization regulon repressor / proline dehydrogenase / delta 1-pyrroline-5-carboxylate dehydrogenase: putA.
- 3'-Phosphoadenylyl sulfate <=> Adenylyl sulfate. 3'-Phosphoadenylyl sulfate + H2O <=> Adenylyl sulfate + Orthophosphate (R00508, EC 3.1.3.7). Catalysed by 3'(2'), 5'-bisphosphate nucleotidase: cysQ (FM037_27015).
- Lactose <=> alpha-D-Glucose + D-Galactose. Lactose + H2O <=> alpha-D-Glucose + D-Galactose (R01678, EC 3.2.1.23). Catalysed by beta-galactosidase: FM037_24095.
- sn-Glycerol 3-phosphate <=> Glycerone phosphate. sn-Glycerol 3-phosphate + NAD+ <=> Glycerone phosphate + NADH + H+ (R00842, EC 1.1.1.94). Catalysed by glycerol-3-phosphate dehydrogenase (NAD(P)+): gpsA (FM037_27955).
- sn-Glycerol 3-phosphate <=> Glycerone phosphate. sn-Glycerol 3-phosphate + NADP+ <=> Glycerone phosphate + NADPH + H+ (R00844, EC 1.1.1.94). Catalysed by glycerol-3-phosphate dehydrogenase (NAD(P)+): gpsA.
- sn-Glycerol 3-phosphate <=> Glycerol. ATP + Glycerol <=> ADP + sn-Glycerol 3-phosphate (R00847, EC 2.7.1.30). Catalysed by glycerol kinase: glpK (FM037_26210).
- sn-Glycerol 3-phosphate <=> Glycerone phosphate. sn-Glycerol 3-phosphate + FAD <=> Glycerone phosphate + FADH2 (R00848, EC 1.1.5.3). Catalysed by glycerol-3-phosphate dehydrogenase: FM037_23425.
- sn-Glycerol 3-phosphate <=> 1-Acyl-sn-glycerol 3-phosphate. Acyl phosphate + sn-Glycerol 3-phosphate <=> 1-Acyl-sn-glycerol 3-phosphate + Orthophosphate (R12241, EC 2.3.1.275). Catalysed by acyl phosphate:glycerol-3-phosphate acyltransferase: plsY (FM037_22205).
- 1-Organyl-2-lyso-sn-glycero-3-phosphocholine <=> 1-Radyl-2-acyl-sn-glycero-3-phosphocholine. 1-Radyl-2-acyl-sn-glycero-3-phosphocholine + H2O <=> 1-Organyl-2-lyso-sn-glycero-3-phosphocholine + Carboxylate (R07387, EC 3.1.1.4). Catalysed by phospholipase A1/A2: FM037_22585.
- 1,2-Diacyl-sn-glycerol <=> Phosphatidate. ATP + 1,2-Diacyl-sn-glycerol <=> ADP + Phosphatidate (R02240, EC 2.7.1.107). Catalysed by diacylglycerol kinase (ATP): FM037_16810.
- N-Acetyl-D-glucosamine 6-phosphate <=> D-Glucosamine 6-phosphate. N-Acetyl-D-glucosamine 6-phosphate + H2O <=> D-Glucosamine 6-phosphate + Acetate (R02059, EC 3.5.1.25). Catalysed by N-acetylglucosamine-6-phosphate deacetylase: nagA (FM037_21295).
- Globotriaosylceramide <=> Globoside. H2O + Globoside <=> N-Acetyl-D-galactosamine + Globotriaosylceramide (R05963, EC 3.2.1.52). Catalysed by hexosaminidase: FM037_21305.
- GM3 <=> GM2. GM2 + H2O <=> GM3 + N-Acetyl-D-galactosamine (R06004, EC 3.2.1.52). Catalysed by hexosaminidase: FM037_21305.
